Reactions with no subsystem in Clostridium sporogenes ATCC 15579
Subsystem of AGORA 1.03 Clostridium sporogenes ATCC 15579, a genome-scale metabolic model of Clostridium sporogenes ATCC 15579. It holds 5 reactions and 10 genes.

1. ATP synthase (four protons for one ATP)
   ADP [cytosol] + 4 proton [extracellular space] + hydrogenphosphate [cytosol] -> ATP [cytosol] + Water [cytosol] + 3 proton [cytosol]
   Genes: 6666666.58973.peg.766 and 6666666.58973.peg.764 and 6666666.58973.peg.765 and 6666666.58973.peg.761 and 6666666.58973.peg.762 and 6666666.58973.peg.763 and 6666666.58973.peg.767 and 6666666.58973.peg.760

2. hydrogen:ferredoxin oxidoreductase
   Reduced ferredoxin -> Oxidized ferredoxin + Hydrogen  (cytosol)

3. nitrite Reductase (NADH), EC 1.7.1.15, 1.7.1.4
   5 proton + 3 Nicotinamide adenine dinucleotide - reduced + Nitrite -> 2 Water + 3 Nicotinamide adenine dinucleotide + Ammonium  (cytosol)
   Genes: 6666666.58973.peg.3556 or 6666666.58973.peg.3555

4. Nitrite reductase (NADP), EC 1.7.1.4
   5 proton + 3 Nicotinamide adenine dinucleotide phosphate - reduced + Nitrite -> 2 Water + 3 Nicotinamide adenine dinucleotide phosphate + Ammonium  (cytosol)
   Genes: 6666666.58973.peg.3556 or 6666666.58973.peg.3555

5. biomass205
   0.0079397 10-Formyltetrahydrofolate + 0.0079397 2-Demethylmenaquinone 8 + 0.0079397 5-Methyltetrahydrofolate + 0.0079397 acyl carrier protein + 0.0018061 Peptidoglycan polymer (n subunits) + 0.0079397 Adenosylcobalamin + 0.0018061 Anteisoheptadecanoyllipoteichoic acid (n=24), linked, unsubstituted + 0.0018061 Anteisoheptadecanoyllipoteichoic acid (n=24), linked, N-acetyl-D-glucosamine + 0.0018061 Anteisoheptadecanoyllipoteichoic acid (n=24), linked, D-alanine substituted + 0.0018061 Anteisoheptadecanoyllipoteichoic acid (n=24), linked, glucose substituted + 0.26756 L-alanine + 0.0079397 S-Adenosyl-L-methionine + 0.1934 L-argininium(1+) + 0.14833 L-asparagine + 0.14833 L-aspartate(1-) + 41.2914 ATP + 0.0079397 calcium(2+) + 0.0079397 Chloride + 0.0085871 cardiolipin (tetraoctadecanoyl, n-C18:0) + 0.0085871 cardiolipin (14-methyl-hexadecanoyl, anteiso-C17) + 0.0085871 cardiolipin (15-methyl-hexadecanoyl, iso-C17) + 0.0079397 Coenzyme A + 0.0079397 Co2+ + 0.026124 CTP + 0.0079397 Cu2+ + 0.056954 L-cysteine + 0.013437 dATP + 0.013437 dCTP + 0.013437 dGTP + DNA replication + 0.013437 dTTP + 0.0079397 Flavin adenine dinucleotide oxidized + 0.0079397 Fe2+ + 0.0079397 Fe3+ + 0.26101 L-glutamine + 0.26101 L-glutamate(1-) + 0.40933 Glycine + 0.0018061 glycerol teichoic acid (n=45), linked, unsubstituted + 0.0018061 glycerol teichoic acid (n=45), linked, D-ala substituted + 0.0018061 glycerol teichoic acid (n=45), linked, glucose substituted + 0.0079397 Reduced glutathione + 0.042403 GTP + 37.16 Water + 0.081948 L-histidine + 0.0018061 Isoheptadecanoyllipoteichoic acid (n=24), linked, unsubstituted + 0.0018061 Isoheptadecanoyllipoteichoic acid (n=24), linked, N-acetyl-D-glucosamine + 0.0018061 Isoheptadecanoyllipoteichoic acid (n=24), linked, D-alanine substituted + 0.0018061 Isoheptadecanoyllipoteichoic acid (n=24), linked, glucose substituted + 0.27043 L-isoleucine + 0.0079397 potassium + 0.34746 L-leucine + 0.3237 L-lysinium(1+) + 0.1135 L-methionine + 0.0079397 magnesium + 0.0079397 Mn2+ + 0.0079397 Menaquinone 8 + 0.0079397 Nicotinamide adenine dinucleotide + 0.0079397 Nicotinamide adenine dinucleotide phosphate + 0.0085871 phosphatidylethanolamine (dioctadecanoyl, n-C18:0) + 0.0085871 Phosphatidylethanolamine (14-methyl-hexadecanoyl, anteiso-C17) + 0.0085871 Phosphatidylethanolamine (15-methyl-hexadecanoyl, iso-C17) + 0.0085871 Phosphatidylglycerol (dioctadecanoyl, n-C18:0) + 0.0085871 Phosphatidylglycerol (14-methyl-hexadecanoyl, anteiso-C17) + 0.0085871 Phosphatidylglycerol (15-methyl-hexadecanoyl, iso-C17) + 0.17619 L-phenylalanine + 0.0079397 Protoheme + 0.16103 L-proline + Protein biosynthesis + 0.0079397 Putrescine + 0.0079397 Pyridoxal 5-phosphate + 0.0079397 Ubiquinone-8 + 0.0079397 Riboflavin + RNA transcription + 0.21675 L-serine + 0.0079397 Siroheme + 0.0079397 sulfate + 0.0079397 Spermidine + 0.0018061 Stearoyllipoteichoic acid (n=24), linked, unsubstituted + 0.0018061 Stearoyllipoteichoic acid (n=24), linked, N-acetyl-D-glucosamine + 0.0018061 Stearoyllipoteichoic acid (n=24), linked, D-alanine substituted + 0.0018061 Stearoyllipoteichoic acid (n=24), linked, glucose substituted + 0.0018061 minor teichoic acid (acetylgalactosamine glucose phosphate, n=30) + 0.0079397 5,6,7,8-Tetrahydrofolate + 0.0079397 Thiamine diphosphate + 0.18684 L-threonine + 0.054496 L-tryptophan + 0.11104 L-tyrosine + 0.0018061 Undecaprenyl diphosphate + 0.028225 UTP + 0.30772 L-valine + 0.0079397 Zinc -> 0.0072242 Peptidoglycan polymer (n-1 subunits) + 41.257 ADP + 0.0079397 apoprotein + Produced biomass + 0.0079397 Cobinamide + 0.0079397 5,6-Dimethylbenzimidazole + 41.257 proton + 41.2491 hydrogenphosphate + 0.18489 Diphosphate  (cytosol)

Genes: 6666666.58973.peg.766, 6666666.58973.peg.764, 6666666.58973.peg.765, 6666666.58973.peg.761, 6666666.58973.peg.762, 6666666.58973.peg.763, 6666666.58973.peg.767, 6666666.58973.peg.760, 6666666.58973.peg.3556, 6666666.58973.peg.3555